Beta oxidation of di-unsaturated fatty acids (n-6) (mitochondrial) in Homo sapiens
Subsystem of blankName (saracardoso/Metabolic_Models), a genome-scale metabolic model of Homo sapiens. It holds 19 reactions and 16 genes.

1. MAR03275, EC 1.3.8.7, 1.3.8.8, 1.3.8.9, 1.3.99.-
   FAD + linoleoyl-CoA => FADH2 + trans,cis,cis-2,9,12-octadecatrienoyl-CoA  (mitochondria)
   Genes: ACADVL or ACADL or ACADM or ACAD9
   Evidence: PMID 8973539, 10407780, 11356167
   MetaNetX MNXR125224

2. MAR03277, EC 4.2.1.17
   H2O + trans,cis,cis-2,9,12-octadecatrienoyl-CoA => (3S)-3-hydroxylinoleoyl-CoA  (mitochondria)
   Genes: HADHA and EHHADH and ECHS1
   Evidence: PMID 9920399, 10407780, 7923814, 9568246

3. MAR03278, EC 1.1.1.35, 1.1.1.211
   (3S)-3-hydroxylinoleoyl-CoA + NAD+ => 3-oxolinoleoyl-CoA + H+ + NADH  (mitochondria)
   Genes: HSD17B10 and HADHA and HADH
   Evidence: PMID 7846063

4. MAR03279, EC 2.3.1.16, 1.1.1.211
   3-oxolinoleoyl-CoA + CoA => acetyl-CoA + cis,cis-palmito-7,10-dienoyl-CoA  (mitochondria)
   Genes: HADHA and HADHB and ACAA2
   Evidence: PMID 10407780, 9920399, 7923814, 9568246

5. MAR03280, EC 1.3.8.7, 1.3.8.8, 1.3.8.9, 1.3.99.-
   cis,cis-palmito-7,10-dienoyl-CoA + FAD => FADH2 + trans,cis,cis-2,7,10-hexadecatrienoyl-CoA  (mitochondria)
   Genes: ACADVL or ACADL or ACADM or ACAD9
   Evidence: PMID 8973539, 10407780, 11356167

6. MAR03281, EC 4.2.1.17
   H2O + trans,cis,cis-2,7,10-hexadecatrienoyl-CoA => (3S)-3-hydroxy-cis,cis-palmito-7,10-dienoyl-CoA  (mitochondria)
   Genes: HADHA and EHHADH and ECHS1
   Evidence: PMID 9920399, 9568246, 7923814, 10407780, 7775433, 10407780

7. MAR03282, EC 1.1.1.35, 1.1.1.211
   (3S)-3-hydroxy-cis,cis-palmito-7,10-dienoyl-CoA + NAD+ => 3-oxo-cis,cis-7,10-hexadecadienoyl-CoA + H+ + NADH  (mitochondria)
   Genes: HSD17B10 and HADHA and HADH
   Evidence: PMID 10407780, 7775433

8. MAR03283, EC 2.3.1.16, 1.1.1.211
   3-oxo-cis,cis-7,10-hexadecadienoyl-CoA + CoA => acetyl-CoA + cis,cis-myristo-5,8-dienoyl-CoA  (mitochondria)
   Genes: HADHA and HADHB and ACAA2
   Evidence: PMID 10407780, 9568246, 7923814, 9920399, 7775433, 10407780

9. MAR03284, EC 1.3.8.7, 1.3.8.8, 1.3.8.9, 1.3.99.-
   cis,cis-myristo-5,8-dienoyl-CoA + FAD => FADH2 + trans-2-cis,cis-5,8-tetradecatrienoyl-CoA  (mitochondria)
   Genes: ACADVL or ACADL or ACADM or ACAD9
   Evidence: PMID 8973539, 10407780, 11356167 Closed in the default model.

10. MAR03285, EC 4.2.1.17
   H2O + trans-2-cis,cis-5,8-tetradecatrienoyl-CoA => 3(S)-hydroxy-(5Z,8Z)-tetradecadienoyl-CoA  (mitochondria)
   Genes: HADHA and EHHADH and ECHS1

11. MAR03286, EC 1.1.1.35, 1.1.1.211
   3(S)-hydroxy-(5Z,8Z)-tetradecadienoyl-CoA + NAD+ => 3-oxo-cis,cis-5,8-tetradecadienoyl-CoA + H+ + NADH  (mitochondria)
   Genes: HSD17B10 and HADHA and HADH

12. MAR03287, EC 2.3.1.16, 1.1.1.211
   3-oxo-cis,cis-5,8-tetradecadienoyl-CoA + CoA => acetyl-CoA + cis,cis-3,6-dodecadienoyl-CoA  (mitochondria)
   Genes: HADHA and HADHB and ACAA2

13. MAR03288, EC 5.3.3.8, 5.3.3.-
   cis,cis-3,6-dodecadienoyl-CoA => trans,cis-lauro-2,6-dienoyl-CoA  (mitochondria)
   Genes: ECH1 or ECI1 or ECI2 or EHHADH
   Evidence: PMID 10407780
   KEGG R04756; MetaNetX MNXR109096

14. MAR03290, EC 4.2.1.17
   H2O + trans,cis-lauro-2,6-dienoyl-CoA => (3S)-3-hydroxydodec-cis-6-enoyl-CoA  (mitochondria)
   Genes: HADHA and EHHADH and ECHS1
   Evidence: PMID 9920399, 10407780, 7923814, 9568246
   MetaNetX MNXR125225

15. MAR03292, EC 1.1.1.35, 1.1.1.211
   (3S)-3-hydroxydodec-cis-6-enoyl-CoA + NAD+ => 3-oxolaur-6-cis-enoyl-CoA + H+ + NADH  (mitochondria)
   Genes: HSD17B10 and HADHA and HADH

16. MAR03293, EC 2.3.1.16, 1.1.1.211
   3-oxolaur-6-cis-enoyl-CoA + CoA => 4-cis-decenoyl-CoA + acetyl-CoA  (mitochondria)
   Genes: HADHA and HADHB and ACAA2
   Evidence: PMID 7923814, 9920399, 10407780, 9568246

17. MAR03294, EC 1.3.8.7, 1.3.8.8, 1.3.8.9, 1.3.99.-
   4-cis-decenoyl-CoA + FAD => 2-trans-4-cis-decadienoyl-CoA + FADH2  (mitochondria)
   Genes: ACADVL or ACADL or ACADM or ACAD9
   Evidence: PMID 8973539, 10407780, 11356167 Closed in the default model.

18. MAR03296, EC 1.3.1.34
   2-trans-4-cis-decadienoyl-CoA + H+ + NADH => NAD+ + trans-3-decenoyl-CoA  (mitochondria)
   Genes: DECR1 or DECR2
   Evidence: PMID 7775433, 11356164
   MetaNetX MNXR124610 Closed in the default model.

19. MAR03298, EC 5.3.3.8
   (2E)-decenoyl-CoA <=> trans-3-decenoyl-CoA  (mitochondria)
   Genes: ECI1 or ECI2
   Evidence: PMID 11356164, 7775433
   MetaNetX MNXR118942

Genes: ACADVL, ACADL, ACADM, ACAD9, HADHA, EHHADH, ECHS1, HSD17B10, HADH, HADHB, ACAA2, ECH1, ECI1, ECI2, DECR1, DECR2